Path2Models BMID000000142578: Biosynthesis of unsaturated fatty acids
Organism: Desulfovibrio vulgaris (strain RCH1)
8 reactions and 11 genes.
The model assigns no subsystems; reactions are grouped by the KEGG pathway of their KEGG reaction, so a group may be only a fragment of its pathway. Arrows are two-way because the pipeline did not curate directions.

reaction | equation | compartment | EC | gene rule | PMID
MNXR1839_i: R07765 | H(+) + NADH(2-) + (2E)-Octadecenoyl-[acp] <=> Octadecanoyl-[acyl-carrier protein] + NAD(+) | intracellular | 1.3.1.93 | Deval_0731 | -
MNXR148_i: R07764 | H2O + (2E)-Octadecenoyl-[acp] <=> 3-Hydroxyoctadecanoyl-[acp] | intracellular | 4.2.1.134 | Deval_2192 or Deval_2361 | -
MNXR192_i: R07763 | H(+) + 3-Oxostearoyl-[acp] + NADPH <=> 3-Hydroxyoctadecanoyl-[acp] + NADP(+) | intracellular | 1.1.1.100 | Deval_1114 or Deval_2362 or Deval_2896 | -
MNXR60504_i: R07759 | H(+) + 3-oxooctadecanoyl-CoA(4-) + NADPH <=> 3-hydroxyoctadecanoyl-CoA(4-) + NADP(+) | intracellular | 1.1.1.-, 1.1.1.211, 1.1.1.330 | Deval_1114 or Deval_2362 or Deval_2896 | -
MNXR36453_i: R07762 | CO(2) + 3-Oxostearoyl-[acp] + holo-[acyl-carrier protein] <=> carboxyacetyl-[acyl-carrier protein] + palmitoyl-[acyl-carrier protein] | intracellular | 2.3.1.179, 2.3.1.199, 2.3.1.41 | Deval_1112 or Deval_2364 | -
MNXR1991_i: Oleoyl-CoA hydrolase | H2O + oleoyl-CoA(4-) <=> H(+) + CoA + oleate | intracellular | 3.1.2.-, 3.1.2.2, 3.1.2.20 | Deval_1385 | -
MNXR1990_i: Stearoyl-CoA hydrolase | H2O + stearoyl-CoA(4-) <=> H(+) + CoA + stearate | intracellular | 3.1.2.2, 3.1.2.20 | Deval_1385 | -
MNXR1988_i: Palmitoyl-CoA hydrolase | H2O + palmitoyl-CoA <=> H(+) + palmitate + CoA | intracellular | 3.1.2.2, 3.1.2.22 | Deval_1385 or Deval_1838 or Deval_2882 | -

Genes: Deval_0731, Deval_2192, Deval_2361, Deval_1112, Deval_2364, Deval_1114, Deval_2362, Deval_2896, Deval_1385, Deval_1838, Deval_2882